Generated from BioCyc Pathway/Genome Database (bernardnguyen/RetSynth): thiocoraline biosynthesis
Organism: an organism or community that the file does not name
6 reactions and 4 genes.

- 3-hydroxyquinaldate + ATP + H+ -> 3-hydroxyquinaldate adenylate + diphosphate in the CCO-CYTOSOL. RXN-17170 (EC 2.7.7.-), encoded by G-44307.
- 3-hydroxyquinaldate adenylate + a holo-[acyl-carrier protein] -> 3-hydroxyquinaldyl-[acyl-carrier protein] + AMP + H+ in the CCO-CYTOSOL. RXN-17171 (EC 2.3.1.-), encoded by G-44308.
- 3-hydroxyquinaldyl-[acyl-carrier protein] + L-cysteine + glycine + L-alanyl-[PhsB non-ribosomal peptide synthase] + 2 ATP -> 3-hydroxyquinaldyl-D-cysteinyl-glycyl-[non-ribosomal peptide synthase] + a D-alanyl-[D-alanyl carrier protein] + 2 AMP + 2 diphosphate + 2 H+ in the CCO-CYTOSOL. RXN-17172-3-hydroxyquinaldyl-ACP/CYS/GLY/L-Alanyl-PhsB/ATP//HQA-D-Cys-Gly-NRPS/D-Ala-DltC/AMP/PPI/PROTON.95. (EC 6.3.2.-), encoded by G-44309.
- 2 3-hydroxyquinaldyl-D-cysteinyl-glycyl-[non-ribosomal peptide synthase] + 4 L-cysteine + 4 ATP + 4 S-adenosyl-L-methionine -> S-demethyl-thiocoraline dithiol + 2 a non-ribosomal peptide synthase + 4 AMP + 4 diphosphate + 8 H+ + 4 S-adenosyl-L-homocysteine in the CCO-CYTOSOL. RXN-17173 (EC 6.3.2.-), encoded by G-44310.
- 2 S-adenosyl-L-methionine + S-demethyl-thiocoraline dithiol -> thiocoraline dithiol + 2 S-adenosyl-L-homocysteine + 2 H+ in the CCO-CYTOSOL. RXN-17174 (EC 2.1.1.-), no gene assigned.
- thiocoraline dithiol + oxygen -> thiocoraline + hydrogen peroxide in the CCO-CYTOSOL. RXN-17169 (EC 1.8.3.-), no gene assigned.